SRR9220107.asm1 (Gibbons-Lab/2021_microbiome_course_data): Glycolysis
Organism: an organism or community that the file does not name
4 reactions and 3 genes.
The model file names no subsystems; reactions are grouped by the subsystem or pathway that their identifiers have in BiGG, VMH, KEGG or MetaCyc, so a group may be only a fragment of its pathway.

- 2-Dehydro-D-gluconate + ATP + 2 H+ => 6-Phospho-2-dehydro-D-gluconate + ADP in the cytosol. Dehydrogluconokinase (EC 2.7.1.13), encoded by k141_53_6.
- 6-Phospho-2-dehydro-D-gluconate + NADPH <=> 6-Phospho-D-gluconate + 2 H+ + NADP+ in the cytosol. Phosphogluconate 2 dehydrogenase (EC 1.1.1.43), encoded by k141_211_21.
- D-Gluconate [periplasm] + Ubiquinone-8 [cytosol] <=> 2-Dehydro-D-gluconate [periplasm] + Ubiquinol-8 [cytosol]. Gluconate 2 dehydrogenase  periplasm, no gene assigned.
- CoA + FMN C17H19N4O9P + H+ + Pyruvate => Acetyl-CoA + CO2 + Reduced FMN in the cytosol. PDH2, encoded by k141_209_7.

Genes: k141_53_6, k141_209_7, k141_211_21